# Cardiolipin Biosynthesis CL(16:0/18:1(9Z)/14:0/18:1(9Z)) (SMP0676464)

Organism: Thermus thermophilus (strain ATCC 27634 / DSM 579 / HB8)
Category: Metabolite Pathway / Metabolic
Propagated by homology from SMP0641435

## Description
Phospholipids are membrane components in E. coli. The major phospholipids of E. coli are phosphatidylethanolamine, phosphatidylglycerol, and cardiolipin. All phospholipids contain sn-glycerol-3-phosphate esterified with fatty acids at the sn-1 and sn-2 positions. The reaction starts from a glycerone phosphate (dihydroxyacetone phosphate) produced in glycolysis. The glycerone phosphate is transformed into an sn-glycerol 3-phosphate (glycerol 3 phosphate) by NADPH-driven glycerol-3-phosphate dehydrogenase. sn-Glycerol 3-phosphate is transformed to a 1-acyl-sn-glycerol 3-phosphate (lysophosphatidic acid). This can be achieved by an sn-glycerol-3-phosphate acyltransferase that interacts either with a long-chain acyl-CoA or with an acyl-[acp]. The 1-acyl-sn-glycerol 3-phosphate is transformed into a 1,2-diacyl-sn-glycerol 3-phosphate (phosphatidic acid) through a 1-acylglycerol-3-phosphate O-acyltransferase. This compound is then converted into a CPD-diacylglycerol through a CTP phosphatidate cytididyltransferase. CPD-diacylglycerol can be transformed either into an L-1-phosphatidylserine or an L-1-phosphatidylglycerol-phosphate through a phosphatidylserine synthase or a phosphatidylglycerophosphate synthase, respectively. The L-1-phosphatidylserine transforms into L-1-phosphatidylethanolamine through a phosphatidylserine decarboxylase. On the other hand, L-1-phosphatidylglycerol-phosphate gets transformed into an L-1-phosphatidyl-glycerol through a phosphatidylglycerophosphatase. These 2 products combine to produce a cardiolipin and an ethanolamine. The L-1 phosphatidyl-glycerol can also interact with cardiolipin synthase resulting in a glycerol and a cardiolipin.